One subsystem of AGORA2 Salmonella enterica subsp enterica serovar Enteritidis str 13 1, a genome-scale metabolic model of Salmonella enterica subsp enterica serovar Enteritidis str 13 1, version 2.01: 18 reactions and 9 genes.

reaction | equation | compartment | EC | gene rule | PMID
Hydrolysis of L-alanyl-L-aspartate | L-alanyl-L-aspartate + H2O <-> L-alanine + L-aspartate | cytosol | 3.4.11.23 | (SEE13_RS43800 or WP_001018214.1) or SEE13_RS37540 or SEE13_RS39270 or SEE13_RS26275 or SEE13_RS34115 or (WP_000133534.1 or SEE13_RS28750) or (SEE13_RS34115 or SEE13_RS34990) | -
Hydrolysis of L-alanyl-L-glutamine | L-alanyl-L-glutamine + H2O <-> L-alanine + L-glutamine | cytosol | 3.4.11.23 | (WP_001018214.1 or SEE13_RS43800) or SEE13_RS37540 or SEE13_RS39270 or SEE13_RS26275 or SEE13_RS34115 or (WP_000133534.1 or SEE13_RS28750) or (SEE13_RS34115 or SEE13_RS34990) | -
Hydrolysis of L-alanyl-L-glutamate | L-alanyl-L-glutamate + H2O <-> L-alanine + L-glutamate | cytosol | 3.4.11.23 | (SEE13_RS43800 or WP_001018214.1) or SEE13_RS37540 or SEE13_RS39270 or SEE13_RS26275 or SEE13_RS34115 or (WP_000133534.1 or SEE13_RS28750) or (SEE13_RS34115 or SEE13_RS34990) | -
Hydrolysis of L-alanylglycine | L-alanylglycine + H2O <-> L-alanine + Glycine | cytosol | 3.4.11.23 | (SEE13_RS43800 or WP_001018214.1) or SEE13_RS37540 or SEE13_RS39270 or SEE13_RS26275 or SEE13_RS34115 or (SEE13_RS28750 or WP_000133534.1) or (SEE13_RS34990 or SEE13_RS34115) | -
Hydrolysis of L-alanyl-L-histidine | L-alanyl-L-histidine + H2O <-> L-alanine + L-histidine | cytosol | 3.4.11.23 | (SEE13_RS43800 or WP_001018214.1) or SEE13_RS37540 or SEE13_RS39270 or SEE13_RS26275 or SEE13_RS34115 or (WP_000133534.1 or SEE13_RS28750) or (SEE13_RS34115 or SEE13_RS34990) | -
Hydrolysis of L-alanyl-L-leucine | L-alanyl-L-leucine + H2O <-> L-alanine + L-leucine | cytosol | 3.4.11.23 | (SEE13_RS43800 or WP_001018214.1) or SEE13_RS37540 or SEE13_RS39270 or SEE13_RS26275 or SEE13_RS34115 or (SEE13_RS28750 or WP_000133534.1) or (SEE13_RS34990 or SEE13_RS34115) | -
Hydrolysis of L-alanyl-L-threonine | L-alanyl-L-threonine + H2O <-> L-alanine + L-threonine | cytosol | 3.4.11.23 | (WP_001018214.1 or SEE13_RS43800) or SEE13_RS37540 or SEE13_RS39270 or SEE13_RS26275 or SEE13_RS34115 or (SEE13_RS28750 or WP_000133534.1) or (SEE13_RS34115 or SEE13_RS34990) | -
Hydrolysis of L-methionyl-L-alanine | H2O + L-methionyl-L-alanine <-> L-alanine + L-methionine | cytosol | 3.4.11.23 | (WP_001018214.1 or SEE13_RS43800) or SEE13_RS37540 or SEE13_RS39270 or SEE13_RS26275 or SEE13_RS34115 or (SEE13_RS28750 or WP_000133534.1) or (SEE13_RS34990 or SEE13_RS34115) | -
Hydrolysis of Glycyl-L-methionine | Glycyl-L-methionine + H2O <-> Glycine + L-methionine | cytosol | 3.4.11.23 | (SEE13_RS43800 or WP_001018214.1) or SEE13_RS37540 or SEE13_RS39270 or SEE13_RS26275 or SEE13_RS34115 or (WP_000133534.1 or SEE13_RS28750) or (SEE13_RS34115 or SEE13_RS34990) | -
Hydrolysis of Glycyl-L-asparagine | Glycyl-L-asparagine + H2O <-> L-asparagine + Glycine | cytosol | 3.4.11.23 | (WP_001018214.1 or SEE13_RS43800) or SEE13_RS37540 or SEE13_RS39270 or SEE13_RS26275 or SEE13_RS34115 or (SEE13_RS28750 or WP_000133534.1) or (SEE13_RS34115 or SEE13_RS34990) | -
Hydrolysis of Glycyl-L-aspartate | Glycyl-L-aspartate + H2O <-> L-aspartate + Glycine | cytosol | 3.4.11.23 | (SEE13_RS43800 or WP_001018214.1) or SEE13_RS37540 or SEE13_RS39270 or SEE13_RS26275 or SEE13_RS34115 or (SEE13_RS28750 or WP_000133534.1) or (SEE13_RS34115 or SEE13_RS34990) | -
Hydrolysis of Glycyl-L-glutamine | Glycyl-L-glutamine + H2O <-> L-glutamine + Glycine | cytosol | 3.4.11.23 | (SEE13_RS43800 or WP_001018214.1) or SEE13_RS37540 or SEE13_RS39270 or SEE13_RS26275 or SEE13_RS34115 or (SEE13_RS28750 or WP_000133534.1) or (SEE13_RS34990 or SEE13_RS34115) | -
Hydrolysis of Glycyl-L-glutamate | Glycyl-L-glutamate + H2O <-> L-glutamate + Glycine | cytosol | 3.4.11.23 | (WP_001018214.1 or SEE13_RS43800) or SEE13_RS37540 or SEE13_RS39270 or SEE13_RS26275 or SEE13_RS34115 or (WP_000133534.1 or SEE13_RS28750) or (SEE13_RS34115 or SEE13_RS34990) | -
Hydrolysis of Glycylleucine | Glycylleucine + H2O <-> Glycine + L-leucine | cytosol | 3.4.11.2 | (WP_001018214.1 or SEE13_RS43800) or SEE13_RS37540 or SEE13_RS39270 or SEE13_RS26275 or SEE13_RS34115 or (SEE13_RS28750 or WP_000133534.1) or (SEE13_RS34115 or SEE13_RS34990) | -
Hydrolysis of Glycylphenylalanine | Glycylphenylalanine + H2O <-> Glycine + L-phenylalanine | cytosol | 3.4.11.2 | (WP_001018214.1 or SEE13_RS43800) or SEE13_RS37540 or SEE13_RS39270 or SEE13_RS26275 or SEE13_RS34115 or (SEE13_RS28750 or WP_000133534.1) or (SEE13_RS34990 or SEE13_RS34115) | -
Hydrolysis of Prolylglycine | Glycylproline + H2O <-> Glycine + L-proline | cytosol | 3.4.13.18 | (SEE13_RS43800 or WP_001018214.1) or SEE13_RS37540 or SEE13_RS39270 or SEE13_RS26275 or SEE13_RS34115 or (WP_000133534.1 or SEE13_RS28750) or (SEE13_RS34115 or SEE13_RS34990) | -
Hydrolysis of Glycyl-L-tyrosine | Glycyl-L-tyrosine + H2O <-> Glycine + L-tyrosine | cytosol | 3.4.11.23 | (WP_001018214.1 or SEE13_RS43800) or SEE13_RS37540 or SEE13_RS39270 or SEE13_RS26275 or SEE13_RS34115 or (SEE13_RS28750 or WP_000133534.1) or (SEE13_RS34115 or SEE13_RS34990) | -
Gly-Cys aminopeptidase | Gly-Cys + H2O -> L-cysteine + Glycine | cytosol | - | (SEE13_RS43800 or WP_001018214.1) or SEE13_RS37540 or SEE13_RS39270 or SEE13_RS26275 or SEE13_RS34115 or (WP_000133534.1 or SEE13_RS28750) or (SEE13_RS34990 or SEE13_RS34115) | -

Subsystem: Peptide metabolism